# Cardiolipin Biosynthesis CL(14:0/14:0/16:0/22:1(9Z)) (SMP0007306, PW008164)

Organism: Saccharomyces cerevisiae
Category: Metabolite Pathway / Metabolic

## Description
The biosynthesis of cardiolipin (CL) begins in the endoplasmic reticulum. Glycerone phosphate interacts with an NADPH resulting in the release of NADP and glycerol 3-phosphate. Glycerol 3-phosphate reacts with glycerol-3-phosphate O-acyltransferase resulting in the release of 1-acyl-sn-glycerol 3-phosphate (lysophosphatidic acid or LysoPA). The resulting compound reacts with an acyl-CoA via lysophosphatidate acyltransferase, resulting in the release of a phosphatidic acid (PA or 1,2-diacyl-sn-glycerol 3-phosphate). Phosphatidic acid is transported to the mitochondrial outer membrane. Once in, it gets transported into the mitochondrial inner membrane. The phosphatidic acid reacts with cytidine triphosphate through a phosphatidate cytidyltransferase resulting in the release of a CDP-diacylglycerol (CDP-DG). The resulting compound reacts with a glycerol 3-phosphate through a CDP-diacylglycerol-glycerol-3-phosphate 3-phosphatidyltransferase resulting in the release of cytidine monophosphate and phosphatidylglycerophosphate (PGP). PGP reacts with phosphatidylglycerophosphatase GEP4 resulting in the release of phosphatidylglycerol (PG). PG reacts with a CDP-DG through a cardiolipin synthase resulting in the release of CL and cytidine monophosphate. Cardiolipin remodelling begins with the removal of an acyl chain to form 1-monolysocardiolipin (1-MLCL) via the lipase Cld1p. This is followed by the enzyme Taz1p transferring an acyl chain from a phospholipid (e.g. phosphatidylcholine) to reform cardiolipin.

## Reactions
1. Hydrogen Ion + Glycerone phosphate + NADPH => NADP + Glycerol 3-phosphate
2. (2E)-Hexadecenoyl-CoA + Glycerol 3-phosphate => Coenzyme A + 1-palmitoylglycerol 3-phosphate; catalyst: Glycerol-3-phosphate O-acyltransferase (GPT2, SCT1)
3. Palmityl-CoA + 1-palmitoylglycerol 3-phosphate => Coenzyme A + PA(14:0/14:0); catalyst: oleoyl-CoA: lysophosphatidate acyltransferase (LOA1, ALE1, TGL4, SLC1, TGL5)
4. Transport: PA(14:0/14:0) [Mitochondrial Outer Membrane] => PA(14:0/14:0) [Inner Membrane]; transporter: Ups1/Mdm35p heterodimer (UPS1, MDM35)
5. Transport: PA(14:0/14:0) [Endoplasmic Reticulum] => PA(14:0/14:0) [Mitochondrial Outer Membrane]; transporter: ERMES COMPLEX (MMM1, MDM12, MDM10, MDM34)
6. PA(14:0/14:0) + Cytidine triphosphate + Hydrogen Ion => CDP-DG(14:0/14:0) + Pyrophosphate; catalyst: Phosphatidate cytidylyltransferase (CDS1, TAM41); EC 2.7.7.41
7. CDP-DG(14:0/14:0) + Glycerol 3-phosphate => Cytidine monophosphate + Hydrogen Ion + PGP(14:0/14:0); catalyst: CDP-diacylglycerol--glycerol-3-phosphate 3-phosphatidyltransferase (PGS1); EC 2.7.8.5
8. Water + PGP(14:0/14:0) => PG(14:0/14:0) + Phosphate; catalyst: Phosphatidylglycerophosphatase GEP4, mitochondrial (GEP4); EC 3.1.3.27
9. CDP-DG(16:0/22:1(9Z)) + PG(14:0/14:0) => Cytidine monophosphate + Hydrogen Ion + CL(14:0/14:0/16:0/22:1(9Z)); catalyst: Cardiolipin synthase (CMP-forming) (CRD1); EC 2.7.8.41
10. CL(14:0/14:0/16:0/22:1(9Z)) => CL(14:0/14:0/16:0/22:1(9Z)) (the change is not specified)
11. CL(14:0/14:0/16:0/22:1(9Z)) => 1-MLCL(0:0/14:0/14:0/16:0); catalyst: lipase Cldp1 (CENPK1137D_3078)
12. 1-MLCL(0:0/14:0/14:0/16:0) => 2-MLCL(14:0/14:0/16:0/0:0)
13. 2-MLCL(14:0/14:0/16:0/0:0) => 2-MLCL(14:0/14:0/16:0/0:0) (the change is not specified)
14. 2-MLCL(14:0/14:0/16:0/0:0) => CL(14:0/14:0/16:0/22:1(9Z)); catalyst: transacylase Taz1p (CENPK1137D_1833)

## Proteins
Glycerol-3-phosphate O-acyltransferase 2 (GPT2, P36148); Glycerol-3-phosphate O-acyltransferase 1 (SCT1, P32784); acyl-CoA:lyso-phospholipid acyltransferase (ALE1, Q08548); Probable 1-acyl-sn-glycerol-3-phosphate acyltransferase (SLC1, P33333); Lipase 4 (TGL4, P36165); Lysophosphatidic acid:oleoyl-CoA acyltransferase 1 (LOA1, Q06508); Lipase 5 (TGL5, Q12043); CDP-diacylglycerol--glycerol-3-phosphate 3-phosphatidyltransferase (PGS1, P25578); Phosphatidate cytidylyltransferase, mitochondrial (TAM41, P53230); Phosphatidylglycerophosphatase GEP4, mitochondrial (GEP4, P38812); Protein UPS1, mitochondrial (UPS1, Q05776); Mitochondrial distribution and morphology protein 34 (MDM34, P53083); Phosphatidate cytidylyltransferase (CDS1, P38221); Mitochondrial distribution and morphology protein 35 (MDM35, O60200); Maintenance of mitochondrial morphology protein 1 (MMM1, P41800); Mitochondrial distribution and morphology protein 10 (MDM10, P18409); Mitochondrial distribution and morphology protein 12 (MDM12, Q92328); Cardiolipin synthase (CMP-forming) (CRD1, Q07560); lipase Cldp1 (CENPK1137D_3078, N1P9W4); transacylase Taz1p (CENPK1137D_1833, N1NWI7)

## Metabolites
(2E)-Hexadecenoyl-CoA; 1-MLCL(0:0/14:0/14:0/16:0); 1-palmitoylglycerol 3-phosphate; 2-MLCL(14:0/14:0/16:0/0:0); CDP-DG(14:0/14:0); CDP-DG(16:0/22:1(9Z)); CL(14:0/14:0/16:0/22:1(9Z)); Coenzyme A; Cytidine monophosphate; Cytidine triphosphate; Glycerol 3-phosphate; Glycerone phosphate; Hydrogen Ion; NADP; NADPH; PA(14:0/14:0); PG(14:0/14:0); PGP(14:0/14:0); Palmityl-CoA; Phosphate; Pyrophosphate; Water

## References
PMID 8196651, PMID 7961476, PMID 15210723, PMID 7476212, PMID 8789261, PMID 9169874, PMID 11544256, PMID 8196765, PMID 24374639, PMID 7608137, PMID 1332308, PMID 8972579, PMID 8203164